Phenylalanine, tyrosine and tryptophan biosynthesis in Bibersteinia trehalosi USDA-ARS-USMARC-192
Subsystem of KBase model GCF_000347595.1, a genome-scale metabolic model of Bibersteinia trehalosi USDA-ARS-USMARC-192. It holds 19 reactions and 17 genes.
The model file names no subsystems; reactions are grouped by the subsystem or pathway that their identifiers have in BiGG, VMH, KEGG or MetaCyc, so a group may be only a fragment of its pathway.

1. ATP:shikimate 3-phosphotransferase (rxn01739_c0), EC 2.7.1.71
   ATP + Shikimate <=> ADP + H+ + 3-phosphoshikimate  (cytosol)
   Genes: WQG_RS09000

2. Phosphoenolpyruvate:3-phosphoshikimate 5-O-(1-carboxyvinyl)-transferase (rxn02476_c0), EC 2.5.1.19
   Phosphoenolpyruvate + 3-phosphoshikimate <=> Phosphate + 5-O--1-Carboxyvinyl-3-phosphoshikimate  (cytosol)
   Genes: WQG_RS05615

3. 5-O-(1-Carboxyvinyl)-3-phosphoshikimate phosphate-lyase (chorismate-forming) (rxn01255_c0), EC 4.2.3.5
   5-O--1-Carboxyvinyl-3-phosphoshikimate => Phosphate + Chorismate  (cytosol)
   Genes: WQG_RS05760

4. Chorismate pyruvate-lyase (amino-accepting) (rxn00727_c0), EC 4.1.3.27
   L-Glutamine + Chorismate => Pyruvate + L-Glutamate + H+ + Anthranilate  (cytosol)
   Genes: WQG_RS07495 and WQG_RS07490

5. N-(5-Phospho-D-ribosyl)anthranilate:pyrophosphate phosphoribosyl-transferase (rxn00791_c0), EC 2.4.2.18
   Anthranilate + PRPP => PPi + H+ + N-5-phosphoribosyl-anthranilate  (cytosol)
   Genes: WQG_RS07480

6. N-(5-Phospho-beta-D-ribosyl)anthranilate ketol-isomerase (rxn02508_c0), EC 5.3.1.24
   N-5-phosphoribosyl-anthranilate <=> 1-(2-carboxyphenylamino)-1-deoxyribulose 5-phosphate  (cytosol)
   Genes: WQG_RS04415

7. 1-(2-Carboxyphenylamino)-1-deoxy-D-ribulose-5-phosphate carboxy-lyase(cyclizing) (rxn02507_c0), EC 4.1.1.48
   H+ + 1-(2-carboxyphenylamino)-1-deoxyribulose 5-phosphate => H2O + CO2 + Indoleglycerol phosphate  (cytosol)
   Genes: WQG_RS04415

8. (1S,2R)-1-C-(indol-3-yl)glycerol 3-phosphate D-glyceraldehyde-3-phosphate-lyase (rxn01682_c0), EC 4.1.2.8, 4.2.1.20
   Indoleglycerol phosphate <=> Glyceraldehyde3-phosphate + indol  (cytosol)
   Genes: WQG_RS04560 and WQG_RS04565

9. L-serine hydro-lyase (adding indole; L-tryptophan-forming) (rxn00474_c0), EC 4.2.1.122, 4.2.1.20
   L-Serine + indol => H2O + L-Tryptophan  (cytosol)
   Genes: WQG_RS04560 and WQG_RS04565

10. chorismate pyruvate-lyase (amino-accepting; anthranilate-forming) (rxn00726_c0), EC 4.1.3.27
   NH3 + Chorismate => H2O + Pyruvate + H+ + Anthranilate  (cytosol)
   Genes: WQG_RS07495 and WQG_RS07490

11. Chorismate pyruvatemutase (rxn01256_c0), EC 5.4.99.5
   Chorismate => Prephenate  (cytosol)

12. Prephenate:NAD+ oxidoreductase(decarboxylating) (rxn01268_c0), EC 1.3.1.12
   NAD + Prephenate => NADH + CO2 + p-hydroxyphenylpyruvate  (cytosol)
   Genes: WQG_RS07175

13. Prephenate:NADP+ oxidoreductase(decarboxylating) (rxn01269_c0), EC 1.3.1.13
   NADP + Prephenate => NADPH + CO2 + p-hydroxyphenylpyruvate  (cytosol)
   Genes: WQG_RS07175

14. prephenate hydro-lyase (decarboxylating; phenylpyruvate-forming) (rxn01000_c0), EC 4.2.1.51, 4.2.1.91
   H+ + Prephenate => H2O + CO2 + Phenylpyruvate  (cytosol)
   Genes: WQG_RS03095

15. L-arogenate:2-oxoglutarate aminotransferase (rxn01270_c0), EC 2.6.1.57, 2.6.1.78
   Oxaloacetate + Pretyrosine <=> L-Aspartate + Prephenate  (cytosol)
   Genes: WQG_RS05610

16. Shikimate:NADP+ 3-oxidoreductase (rxn01740_c0), EC 1.1.1.25, 1.1.1.282
   NADP + Shikimate <=> NADPH + H+ + 3-Dehydroshikimate  (cytosol)
   Genes: WQG_RS08875

17. Phosphoenolpyruvate:D-erythrose-4-phosphate C-(1-carboxyvinyl)transferase (phosphate hydrolysing, 2-carboxy-2-oxoethyl-forming) (rxn01332_c0), EC 2.5.1.54, 4.1.2.15
   H2O + Phosphoenolpyruvate + D-Erythrose4-phosphate => Phosphate + DAHP  (cytosol)
   Genes: WQG_RS05520 and WQG_RS07180

18. 2-Dehydro-3-deoxy-D-arabino-heptonate 7-phosphate phosphate-lyase (cyclyzing) (rxn02212_c0), EC 4.2.3.4
   DAHP => Phosphate + 5-Dehydroquinate  (cytosol)
   Genes: WQG_RS08995

19. 3-Dehydroquinate hydro-lyase (rxn02213_c0), EC 4.2.1.10
   5-Dehydroquinate => H2O + 3-Dehydroshikimate  (cytosol)
   Genes: WQG_RS02270